One subsystem of Generated by homology with MetaCyc database (JunGeng/Microbiota-D3), a genome-scale metabolic model of Eggerthella lenta DSM 2243: 6 reactions and 5 genes.

- (S)-malate <-> fumarate + H2O in the system. fumarase;fumarate hydratase;fumarase C;fumarase A;fumarase B (EC 4.2.1.2), encoded by LUA64_RS05385.
- (S)-malate + NAD+ <-> NADH + oxaloacetate + H+ in the system. malate dehydrogenase;malate dehydrogenase (NAD-linked);malate dehydrogenase (NAD) (EC 1.1.1.37), encoded by mdh.
- acetyl-CoA + oxaloacetate + H2O -> citrate + coenzyme A + H+ in the system. citrate synthase (EC 2.3.3.16, 2.3.3.1), encoded by LUA64_RS00410.
- citrate <-> cis-aconitate + H2O in the system. citrate hydro-lyase;citrate dehydratase;citrate hydro-lyase (cis-aconitate-forming);aconitase;aconitate hydratase;Cytoplasmic aconitate hydratase, encoded by WP_015761104.1.
- cis-aconitate + H2O <-> D-threo-isocitrate in the system. D-threo-isocitrate hydro-lyase (cis-aconitate-forming);aconitate hydratase;aconitase, encoded by WP_015761104.1.
- NADP+ + D-threo-isocitrate <-> 2-oxoglutarate + CO2 + NADPH in the system. isocitrate dehydrogenase;NADP-dependent isocitrate dehydrogenase;NADP+-dependent isocitrate dehydrogenase (EC 1.1.1.42), encoded by WP_015760570.1.

Subsystem: TCA cycle I (prokaryotic)